Peptide metabolism in Escherichia coli C844 97
Subsystem of AGORA2 Escherichia coli C844 97, a genome-scale metabolic model of Escherichia coli C844 97, version 2.01. It holds 18 reactions and 9 genes.

- L-alanyl-L-aspartate + H2O ⇌ L-alanine + L-aspartate in the cytosol. Hydrolysis of L-alanyl-L-aspartate (EC 3.4.11.23), encoded by (ECC84497_RS11850 or WP_001018194.1) or ECC84497_RS19425 or ECC84497_RS00675 or ECC84497_RS12770 or ECC84497_RS13535 or ECC84497_RS04745 or ECC84497_RS01365 or (ECC84497_RS20720 or ECC84497_RS04745).
- L-alanyl-L-glutamine + H2O ⇌ L-alanine + L-glutamine in the cytosol. Hydrolysis of L-alanyl-L-glutamine (EC 3.4.11.23), encoded by (ECC84497_RS11850 or WP_001018194.1) or ECC84497_RS19425 or ECC84497_RS00675 or ECC84497_RS12770 or ECC84497_RS13535 or ECC84497_RS04745 or ECC84497_RS01365 or (ECC84497_RS20720 or ECC84497_RS04745).
- L-alanyl-L-glutamate + H2O ⇌ L-alanine + L-glutamate in the cytosol. Hydrolysis of L-alanyl-L-glutamate (EC 3.4.11.23), encoded by (ECC84497_RS11850 or WP_001018194.1) or ECC84497_RS19425 or ECC84497_RS00675 or ECC84497_RS12770 or ECC84497_RS13535 or ECC84497_RS04745 or ECC84497_RS01365 or (ECC84497_RS20720 or ECC84497_RS04745).
- L-alanylglycine + H2O ⇌ L-alanine + Glycine in the cytosol. Hydrolysis of L-alanylglycine (EC 3.4.11.23), encoded by (ECC84497_RS11850 or WP_001018194.1) or ECC84497_RS19425 or ECC84497_RS00675 or ECC84497_RS12770 or ECC84497_RS13535 or ECC84497_RS04745 or ECC84497_RS01365 or (ECC84497_RS20720 or ECC84497_RS04745).
- L-alanyl-L-histidine + H2O ⇌ L-alanine + L-histidine in the cytosol. Hydrolysis of L-alanyl-L-histidine (EC 3.4.11.23), encoded by (WP_001018194.1 or ECC84497_RS11850) or ECC84497_RS19425 or ECC84497_RS00675 or ECC84497_RS12770 or ECC84497_RS13535 or ECC84497_RS04745 or ECC84497_RS01365 or (ECC84497_RS04745 or ECC84497_RS20720).
- L-alanyl-L-leucine + H2O ⇌ L-alanine + L-leucine in the cytosol. Hydrolysis of L-alanyl-L-leucine (EC 3.4.11.23), encoded by (ECC84497_RS11850 or WP_001018194.1) or ECC84497_RS19425 or ECC84497_RS00675 or ECC84497_RS12770 or ECC84497_RS13535 or ECC84497_RS04745 or ECC84497_RS01365 or (ECC84497_RS20720 or ECC84497_RS04745).
- L-alanyl-L-threonine + H2O ⇌ L-alanine + L-threonine in the cytosol. Hydrolysis of L-alanyl-L-threonine (EC 3.4.11.23), encoded by (WP_001018194.1 or ECC84497_RS11850) or ECC84497_RS19425 or ECC84497_RS00675 or ECC84497_RS12770 or ECC84497_RS13535 or ECC84497_RS04745 or ECC84497_RS01365 or (ECC84497_RS04745 or ECC84497_RS20720).
- H2O + L-methionyl-L-alanine ⇌ L-alanine + L-methionine in the cytosol. Hydrolysis of L-methionyl-L-alanine (EC 3.4.11.23), encoded by (ECC84497_RS11850 or WP_001018194.1) or ECC84497_RS19425 or ECC84497_RS00675 or ECC84497_RS12770 or ECC84497_RS13535 or ECC84497_RS04745 or ECC84497_RS01365 or (ECC84497_RS04745 or ECC84497_RS20720).
- Glycyl-L-methionine + H2O ⇌ Glycine + L-methionine in the cytosol. Hydrolysis of Glycyl-L-methionine (EC 3.4.11.23), encoded by (ECC84497_RS11850 or WP_001018194.1) or ECC84497_RS19425 or ECC84497_RS00675 or ECC84497_RS12770 or ECC84497_RS13535 or ECC84497_RS04745 or ECC84497_RS01365 or (ECC84497_RS04745 or ECC84497_RS20720).
- Glycyl-L-asparagine + H2O ⇌ L-asparagine + Glycine in the cytosol. Hydrolysis of Glycyl-L-asparagine (EC 3.4.11.23), encoded by (ECC84497_RS11850 or WP_001018194.1) or ECC84497_RS19425 or ECC84497_RS00675 or ECC84497_RS12770 or ECC84497_RS13535 or ECC84497_RS04745 or ECC84497_RS01365 or (ECC84497_RS20720 or ECC84497_RS04745).
- Glycyl-L-aspartate + H2O ⇌ L-aspartate + Glycine in the cytosol. Hydrolysis of Glycyl-L-aspartate (EC 3.4.11.23), encoded by (WP_001018194.1 or ECC84497_RS11850) or ECC84497_RS19425 or ECC84497_RS00675 or ECC84497_RS12770 or ECC84497_RS13535 or ECC84497_RS04745 or ECC84497_RS01365 or (ECC84497_RS20720 or ECC84497_RS04745).
- Glycyl-L-glutamine + H2O ⇌ L-glutamine + Glycine in the cytosol. Hydrolysis of Glycyl-L-glutamine (EC 3.4.11.23), encoded by (ECC84497_RS11850 or WP_001018194.1) or ECC84497_RS19425 or ECC84497_RS00675 or ECC84497_RS12770 or ECC84497_RS13535 or ECC84497_RS04745 or ECC84497_RS01365 or (ECC84497_RS20720 or ECC84497_RS04745).
- Glycyl-L-glutamate + H2O ⇌ L-glutamate + Glycine in the cytosol. Hydrolysis of Glycyl-L-glutamate (EC 3.4.11.23), encoded by (WP_001018194.1 or ECC84497_RS11850) or ECC84497_RS19425 or ECC84497_RS00675 or ECC84497_RS12770 or ECC84497_RS13535 or ECC84497_RS04745 or ECC84497_RS01365 or (ECC84497_RS20720 or ECC84497_RS04745).
- Glycylleucine + H2O ⇌ Glycine + L-leucine in the cytosol. Hydrolysis of Glycylleucine (EC 3.4.11.2), encoded by (ECC84497_RS11850 or WP_001018194.1) or ECC84497_RS19425 or ECC84497_RS00675 or ECC84497_RS12770 or ECC84497_RS13535 or ECC84497_RS04745 or ECC84497_RS01365 or (ECC84497_RS20720 or ECC84497_RS04745).
- Glycylphenylalanine + H2O ⇌ Glycine + L-phenylalanine in the cytosol. Hydrolysis of Glycylphenylalanine (EC 3.4.11.2), encoded by (WP_001018194.1 or ECC84497_RS11850) or ECC84497_RS19425 or ECC84497_RS00675 or ECC84497_RS12770 or ECC84497_RS13535 or ECC84497_RS04745 or ECC84497_RS01365 or (ECC84497_RS20720 or ECC84497_RS04745).
- Glycylproline + H2O ⇌ Glycine + L-proline in the cytosol. Hydrolysis of Prolylglycine (EC 3.4.13.18), encoded by (ECC84497_RS11850 or WP_001018194.1) or ECC84497_RS19425 or ECC84497_RS00675 or ECC84497_RS12770 or ECC84497_RS13535 or ECC84497_RS04745 or ECC84497_RS01365 or (ECC84497_RS20720 or ECC84497_RS04745).
- Glycyl-L-tyrosine + H2O ⇌ Glycine + L-tyrosine in the cytosol. Hydrolysis of Glycyl-L-tyrosine (EC 3.4.11.23), encoded by (ECC84497_RS11850 or WP_001018194.1) or ECC84497_RS19425 or ECC84497_RS00675 or ECC84497_RS12770 or ECC84497_RS13535 or ECC84497_RS04745 or ECC84497_RS01365 or (ECC84497_RS20720 or ECC84497_RS04745).
- Gly-Cys + H2O → L-cysteine + Glycine in the cytosol. Gly-Cys aminopeptidase, encoded by (ECC84497_RS11850 or WP_001018194.1) or ECC84497_RS19425 or ECC84497_RS00675 or ECC84497_RS12770 or ECC84497_RS13535 or ECC84497_RS04745 or ECC84497_RS01365 or (ECC84497_RS04745 or ECC84497_RS20720).